# Cardiolipin Biosynthesis CL(i-13:0/i-12:0/i-18:0/i-22:0) (SMP0057115, PW058036)

Organism: Homo sapiens
Category: Disease

## Summary
Cardiolipin (CL) is an important component of the inner mitochondrial membrane where it constitutes about 20% of the total lipid composition. It is essential for the optimal function of numerous enzymes that are involved in mitochondrial energy metabolism. (Wikipedia) Cardiolipin biosynthesis occurs mainly in the mitochondria, but there also exists an alternative synthesis route for CDP-diacylglycerol that takes place in the endoplasmic reticulum. This second route may supplement this pathway. All membrane-localized enzymes are coloured dark green in the image. First, dihydroxyacetone phosphate (or glycerone phosphate) from glycolysis is used by the cytosolic enzyme glycerol-3-phosphate dehydrogenase [NAD(+)] to synthesize sn-glycerol 3-phosphate. Second, the mitochondrial outer membrane enzyme glycerol-3-phosphate acyltransferase esterifies an acyl-group to the sn-1 position of sn-glycerol 3-phosphate to form 1-acyl-sn-glycerol 3-phosphate (lysophosphatidic acid or LPA). Third, the enzyme 1-acyl-sn-glycerol-3-phosphate acyltransferase converts LPA into phosphatidic acid (PA or 1,2-diacyl-sn-glycerol 3-phosphate) by esterifying an acyl-group to the sn-2 position of the glycerol backbone. PA is then transferred to the inner mitochondrial membrane to continue cardiolipin synthesis. Fourth, magnesium-dependent phosphatidate cytidylyltransferase catalyzes the conversion of PA into CDP-diacylglycerol. Fifth, CDP-diacylglycerol--glycerol-3-phosphate 3-phosphatidyltransferase synthesizes phosphatidylglycerophosphate (PGP). Sixth, phosphatidylglycerophosphatase and protein-tyrosine phosphatase dephosphorylates PGP to form phosphatidylglycerol (PG). Last, cardiolipin synthase catalyzes the synthesis of cardiolipin by transferring a phosphatidyl group from a second CDP-diacylglycerol to PG. It requires a divalent metal cation cofactor. Newly synthesized cardiolipins undergo remodeling, a process carried out by the enzyme tafazzin. A mutated tafazzin gene disrupts this post-synthetic remodeling and causes Barth syndrome (BTHS), an X-linked human disease (PMID: 16973164). BTHS patients seem to lack acyl specificity and consequently, many potential cardiolipin species can exist (PMID: 16226238).

## Reactions
1. NADH + Dihydroxyacetone phosphate + Hydrogen Ion => NAD + Glycerol 3-phosphate; enzyme: Glycerol-3-phosphate dehydrogenase [NAD(+)], cytoplasmic (GPD1)
2. Isotridecanoyl-CoA + Glycerol 3-phosphate => Coenzyme A + LPA(i-13:0/0:0); enzyme: Glycerol-3-phosphate acyltransferase 1, mitochondrial (GPAM)
3. LPA(i-13:0/0:0) + Isododecanoyl-CoA => Coenzyme A + PA(i-13:0/i-12:0); enzyme: 1-acyl-sn-glycerol-3-phosphate acyltransferase epsilon (AGPAT5)
4. Cytidine triphosphate + PA(i-13:0/i-12:0) => CDP-DG(i-13:0/i-12:0) + Pyrophosphate; enzyme: Phosphatidate cytidylyltransferase 2 (CDS2); EC 2.7.7.41
5. CDP-DG(i-13:0/i-12:0) + Glycerol 3-phosphate => Cytidine monophosphate + PGP(i-13:0/i-12:0); enzyme: CDP-diacylglycerol--glycerol-3-phosphate 3-phosphatidyltransferase, mitochondrial (PGS1); EC 2.7.8.5
6. Water + PGP(i-13:0/i-12:0) => PG(i-13:0/i-12:0) + Phosphate; enzyme: Phosphatidylglycerophosphatase and protein-tyrosine phosphatase 1 (PTPMT1)
7. CDP-DG(i-18:0/i-22:0) + PG(i-13:0/i-12:0) => Cytidine monophosphate + CL(i-13:0/i-12:0/i-18:0/i-22:0); enzyme: Cardiolipin synthase (CRLS1)

## Linked pathways
Glycolysis via Dihydroxyacetone phosphate

## Proteins
Phosphatidate cytidylyltransferase 2 (CDS2, O95674); Cardiolipin synthase (CRLS1, Q9UJA2); CDP-diacylglycerol--glycerol-3-phosphate 3-phosphatidyltransferase, mitochondrial (PGS1, Q32NB8); Glycerol-3-phosphate acyltransferase 1, mitochondrial (GPAM, Q9HCL2); Glycerol-3-phosphate dehydrogenase [NAD(+)], cytoplasmic (GPD1, P21695); Phosphatidylglycerophosphatase and protein-tyrosine phosphatase 1 (PTPMT1, Q8WUK0); 1-acyl-sn-glycerol-3-phosphate acyltransferase epsilon (AGPAT5, Q9NUQ2)

## Metabolites
CDP-DG(i-13:0/i-12:0); CDP-DG(i-18:0/i-22:0); CL(i-13:0/i-12:0/i-18:0/i-22:0); Coenzyme A; Cytidine monophosphate; Cytidine triphosphate; Dihydroxyacetone phosphate; Glycerol 3-phosphate; Hydrogen Ion; Isododecanoyl-CoA; Isotridecanoyl-CoA; LPA(i-13:0/0:0); NAD; NADH; PA(i-13:0/i-12:0); PG(i-13:0/i-12:0); PGP(i-13:0/i-12:0); Phosphate; Pyrophosphate; Water

## References
PMID 16678169, PMID 21173190, PMID 22409430, PMID 18238778, PMID 16460752, PMID 24549054, PMID 7772607, PMID 14702039, PMID 17974005